One subsystem of Lactobacillus casei strain B900021 (Tjmoutinho/Lactobacillus), a genome-scale metabolic model of Lacticaseibacillus casei: 3 reactions and 3 genes.
The model file names no subsystems; reactions are grouped by the subsystem or pathway that their identifiers have in BiGG, VMH, KEGG or MetaCyc, so a group may be only a fragment of its pathway.

- NAD + trans-3-Chloro-2-propene-1-ol <=> NADH + H+ + 3-Chloroallyl aldehyde in the cytosol. trans-3-Chloro-2-propene-1-ol:NAD+ oxidoreductase (EC 1.1.1.1), encoded by 1582__SBML_DOTPSBML_DOT__peg_._2019 or 1582__SBML_DOTPSBML_DOT__peg_._663.
- NAD + cis-3-Chloro-2-propene-1-ol <=> NADH + H+ + cis-3-Chloroallyl aldehyde in the cytosol. cis-3-Chloro-2-propene-1-ol:NAD+ oxidoreductase (EC 1.1.1.1), encoded by 1582__SBML_DOTPSBML_DOT__peg_._2019 or 1582__SBML_DOTPSBML_DOT__peg_._663.
- H2O + Dichloromethane <=> Formaldehyde + 2 H+ + 2 Cl- in the cytosol. dichloromethane chloride-lyase (adding H2O; chloride-hydrolysing; formaldehyde-forming) (EC 4.5.1.3), encoded by 1582__SBML_DOTPSBML_DOT__peg_._1613.

Genes: 1582__SBML_DOTPSBML_DOT__peg_._2019, 1582__SBML_DOTPSBML_DOT__peg_._663, 1582__SBML_DOTPSBML_DOT__peg_._1613

Subsystem: Chloroalkane and chloroalkene degradation